Phosphotransferase system (PTS) - Serratia fonticola DSM 4576
KEGG pathway sfw02060
Organism: Serratia fonticola DSM 4576 (Prokaryotes > Bacteria > Enterobacteria > Serratia)
Derived from the reference map by orthology, which does not show that the pathway is active here.
Class: Environmental Information Processing > Membrane transport

## Interactions and regulation (reference wiring, genes placed by orthology)
  Key: -> activation, -| inhibition, => induced expression, =| repressed expression, --- binding, -+- dissociation, ..> indirect effect, -/- lost interaction, ... state change.
  WN53_26575 [ptsI] -> WN53_26570 [ptsH] (phosphorylation)
  WN53_26570 [ptsH] -> the complex of WN53_26580 [crr] + WN53_19260 [ptsG]; WN53_15545 [nagE]; the complex of WN53_20455 [malX]/WN53_06685 [malX] + WN53_26580 [crr]; WN53_08965 [bglF]/WN53_21435 [bglF]/WN53_08110 [bglF]; the complex of WN53_10700 [ascF] + WN53_26580 [crr]; the complex of WN53_10825 [treB] + WN53_26580 [crr]; the complex of murP + WN53_26580 [crr]; the complex of WN53_06100 [celB]/WN53_13320 [celB] + WN53_06095 [celA]/WN53_13305 [celA] + WN53_06105 [celC]/WN53_13300 [celC]; cmtB/WN53_21700 [mtlA]/WN53_08165 [mtlA]; the complex of WN53_23420 [manZ]/WN53_26255 [manZ] + WN53_23415 [manY]/WN53_26250 [manY]/WN53_04260 [manY] + WN53_26240 [manXa]/WN53_04270 [manXa]/WN53_23410 [manX]; the complex of WN53_02045 [agaV] + WN53_02035 [agaE] + WN53_02040 [agaW] + WN53_02030 [agaF]; WN53_02030 [agaF]; the complex of srlE + WN53_00530 [srlB] + srlA; the complex of WN53_06570 [gatB] + WN53_06575 [gatC] + WN53_06565 [gatA]; the complex of WN53_15230 [ulaA]/WN53_16335 [ulaA]/WN53_25720 [ulaA] + WN53_15220 [ulaC]/WN53_25730 [ulaC] + WN53_15225 [ulaB]/WN53_25725 [ulaB]; the complex of WN53_22590 [dgaB] + WN53_22595 [dgaA] + WN53_22580 [dgaD]/WN53_04255 [dgaD] + WN53_22585 [dgaC]; WN53_25695 [ptsG] (phosphorylation)
  The complex of WN53_26580 [crr] + WN53_19260 [ptsG] is linked to D-Glucose 6-phosphate (relation type not given)
  The complex of WN53_23420 [manZ]/WN53_26255 [manZ] + WN53_23415 [manY]/WN53_26250 [manY]/WN53_04260 [manY] + WN53_26240 [manXa]/WN53_04270 [manXa]/WN53_23410 [manX] is linked to D-Mannose 6-phosphate (relation type not given)
  WN53_25695 [ptsG] is linked to D-Glucose 6-phosphate (relation type not given)
  WN53_15545 [nagE] is linked to N-Acetyl-D-glucosamine 6-phosphate (relation type not given)
  The complex of WN53_20455 [malX]/WN53_06685 [malX] + WN53_26580 [crr] is linked to Maltose 6'-phosphate/D-Glucose 6-phosphate (relation type not given)
  WN53_08965 [bglF]/WN53_21435 [bglF]/WN53_08110 [bglF] is linked to Arbutin 6-phosphate/Salicin 6-phosphate (relation type not given)
  The complex of WN53_10700 [ascF] + WN53_26580 [crr] is linked to Arbutin 6-phosphate/Salicin 6-phosphate/6-Phospho-beta-D-glucosyl-(1,4)-D-glucose (relation type not given)
  WN53_02030 [agaF] is linked to D-Galactosamine 6-phosphate (relation type not given)
  The complex of WN53_02045 [agaV] + WN53_02035 [agaE] + WN53_02040 [agaW] + WN53_02030 [agaF] is linked to N-Acetyl-D-galactosamine 6-phosphate (relation type not given)
  The complex of murP + WN53_26580 [crr] is linked to N-Acetylmuramic acid 6-phosphate (relation type not given)
  The complex of WN53_10825 [treB] + WN53_26580 [crr] is linked to alpha,alpha'-Trehalose 6-phosphate (relation type not given)
  The complex of WN53_22590 [dgaB] + WN53_22595 [dgaA] + WN53_22580 [dgaD]/WN53_04255 [dgaD] + WN53_22585 [dgaC] is linked to D-Glucosaminate-6-phosphate (relation type not given)
  The complex of WN53_06570 [gatB] + WN53_06575 [gatC] + WN53_06565 [gatA] is linked to Galactitol 1-phosphate (relation type not given)
  The complex of srlE + WN53_00530 [srlB] + srlA is linked to Sorbitol 6-phosphate (relation type not given)
  cmtB/WN53_21700 [mtlA]/WN53_08165 [mtlA] is linked to D-Mannitol 1-phosphate (relation type not given)
  The complex of WN53_15230 [ulaA]/WN53_16335 [ulaA]/WN53_25720 [ulaA] + WN53_15220 [ulaC]/WN53_25730 [ulaC] + WN53_15225 [ulaB]/WN53_25725 [ulaB] is linked to L-Ascorbate 6-phosphate (relation type not given)
  The complex of WN53_06100 [celB]/WN53_13320 [celB] + WN53_06095 [celA]/WN53_13305 [celA] + WN53_06105 [celC]/WN53_13300 [celC] is linked to N,N'-Diacetylchitobiose 6'-phosphate/6-Phospho-beta-D-glucosyl-(1,4)-D-glucose (relation type not given)
  WN53_26575 [ptsI] -> WN53_25025 [fruB]/WN53_26570 [ptsH] (phosphorylation)
  WN53_25025 [fruB]/WN53_26570 [ptsH] -> WN53_25015 [fruA] (phosphorylation)
  D-Glucose is linked to the complex of WN53_26580 [crr] + WN53_19260 [ptsG] (relation type not given)
  D-Mannose is linked to the complex of WN53_23420 [manZ]/WN53_26255 [manZ] + WN53_23415 [manY]/WN53_26250 [manY]/WN53_04260 [manY] + WN53_26240 [manXa]/WN53_04270 [manXa]/WN53_23410 [manX] (relation type not given)
  fruK is linked to beta-D-Fructose 1,6-bisphosphate (relation type not given)
  N-Acetyl-D-glucosamine is linked to WN53_15545 [nagE] (relation type not given)
  Maltose/D-Glucose is linked to the complex of WN53_20455 [malX]/WN53_06685 [malX] + WN53_26580 [crr] (relation type not given)
  D-Glucose/D-Glucoside is linked to WN53_25695 [ptsG] (relation type not given)
  WN53_01950 [ptsP] -> WN53_04840 [ptsO] (phosphorylation)
  WN53_04840 [ptsO] -> WN53_04830 [ptsN] (phosphorylation)
  Arbutin/Salicin is linked to WN53_08965 [bglF]/WN53_21435 [bglF]/WN53_08110 [bglF] (relation type not given)
  Arbutin/Salicin/Cellobiose is linked to the complex of WN53_10700 [ascF] + WN53_26580 [crr] (relation type not given)
  N-Acetyl-D-galactosamine is linked to the complex of WN53_02045 [agaV] + WN53_02035 [agaE] + WN53_02040 [agaW] + WN53_02030 [agaF] (relation type not given)
  D-Galactosamine is linked to WN53_02030 [agaF] (relation type not given)
  Nitrogen is linked to WN53_04830 [ptsN] (relation type not given)
  alpha,alpha-Trehalose is linked to the complex of WN53_10825 [treB] + WN53_26580 [crr] (relation type not given)
  N-Acetylmuramate is linked to the complex of murP + WN53_26580 [crr] (relation type not given)
  D-Sorbitol is linked to the complex of srlE + WN53_00530 [srlB] + srlA (relation type not given)
  Galactitol is linked to the complex of WN53_06570 [gatB] + WN53_06575 [gatC] + WN53_06565 [gatA] (relation type not given)
  2-Amino-2-deoxy-D-gluconate is linked to the complex of WN53_22590 [dgaB] + WN53_22595 [dgaA] + WN53_22580 [dgaD]/WN53_04255 [dgaD] + WN53_22585 [dgaC] (relation type not given)
  Mannitol is linked to cmtB/WN53_21700 [mtlA]/WN53_08165 [mtlA] (relation type not given)
  Ascorbate is linked to the complex of WN53_15230 [ulaA]/WN53_16335 [ulaA]/WN53_25720 [ulaA] + WN53_15220 [ulaC]/WN53_25730 [ulaC] + WN53_15225 [ulaB]/WN53_25725 [ulaB] (relation type not given)
  Cellobiose/Chitobiose is linked to the complex of WN53_06100 [celB]/WN53_13320 [celB] + WN53_06095 [celA]/WN53_13305 [celA] + WN53_06105 [celC]/WN53_13300 [celC] (relation type not given)

## Genes
  WN53_26575: phosphoenolpyruvate-protein phosphotransferase [K08483; EC 2.7.3.9]
  WN53_26570: PTS sugar transporter [K02784]
  WN53_25695: PTS glucose transporter subunit IIB [K20118; EC 2.7.1.199]
  WN53_26580: PTS system glucose-specific transporter subunit IIA [K02777; EC 2.7.1.-]
  WN53_19260: PTS glucose-specific subunit IIBC [K02779; EC 2.7.1.199]
  WN53_15545: PTS N-acetyl glucosamine transporter subunits IIABC [K02804; EC 2.7.1.193]
  WN53_20455: bifunctional PTS system maltose and glucose-specific transporter subunits IICB [K02791; EC 2.7.1.199, 2.7.1.208]
  WN53_06685: PTS trehalose transporter subunit IIC [K02791; EC 2.7.1.199, 2.7.1.208]
  WN53_08965: PTS beta-glucoside transporter subunit IIABC [K02757; EC 2.7.1.-]
  WN53_21435: PTS sugar transporter subunit IIBC [K02757; EC 2.7.1.-]
  WN53_08110: PTS-system permease [K02757; EC 2.7.1.-]
  WN53_10700: PTS system cellobiose/arbutin/salicin-specific transporter subunits IIBC [K02753; EC 2.7.1.-]
  WN53_24765: PTS system alpha-glucoside-specific transporter subunit IICB [K02750; EC 2.7.1.208, 2.7.1.-]
  WN53_10825: PTS system trehalose(maltose)-specific transporter subunits IIBC [K02819; EC 2.7.1.201]
  murP (WN53_14975): PTS system N-acetylmuramic acid transporter subunits IIBC [K11192; EC 2.7.1.192]
  cmtB (WN53_21705): PTS system mannitol-specific transporter subunit IIA [K02798; EC 2.7.1.197]
  WN53_21700: PTS system mannitol-specific transporter subunit IIBC [K02800; EC 2.7.1.197]
  WN53_08165: PTS system mannitol-specific transporter subunit IICBA [K02800; EC 2.7.1.197]
  WN53_06105: molecular chaperone TorD [K02759; EC 2.7.1.196, 2.7.1.205]
  WN53_13300: PTS cellobiose transporter subunit IIA [K02759; EC 2.7.1.196, 2.7.1.205]
  WN53_06095: PTS cellobiose transporter subunit IIB [K02760; EC 2.7.1.196, 2.7.1.205]
  WN53_13305: cytochrome C biogenesis protein CcmE [K02760; EC 2.7.1.196, 2.7.1.205]
  WN53_06100: cytochrome C biogenesis protein CcmF [K02761]
  WN53_13320: PTS lactose transporter subunit IIC [K02761]
  WN53_26240: PTS mannose transporter subunit IIAB [K02793; EC 2.7.1.191]
  WN53_04270: PTS fructose transporter subunit IIA [K02793; EC 2.7.1.191]
  WN53_23410: PTS mannose transporter subunit IIAB [K02794; EC 2.7.1.191]
  WN53_23415: PTS mannose transporter subunit IIC [K02795]
  WN53_26250: PTS sorbose transporter subunit IIC [K02795]
  WN53_04260: PTS sorbose transporter subunit IIC [K02795]
  WN53_23420: PTS mannose transporter subunit IID [K02796]
  WN53_26255: PTS mannose transporter subunit IID [K02796]
  WN53_02030: PTS N-acetylgalactosamine transporter subunit IIA [K02744; EC 2.7.1.-]
  WN53_02045: PTS system N-acetylgalactosamine-specific transporter subunit IIB [K02745; EC 2.7.1.-]
  WN53_02040: PTS system N-acetylgalactosamine-specific transporter subunit IIC [K02746]
  WN53_02035: PTS system N-acetylgalactosamine-specific transporter subunit IID [K02747]
  WN53_22595: PTS fructose transporter subunit IIA [K17464; EC 2.7.1.203]
  WN53_22590: PTS sugar transporter [K17465; EC 2.7.1.203]
  WN53_22585: PTS sorbose transporter subunit IIC [K17466]
  WN53_22580: PTS fructose transporter subunit IID [K17467]
  WN53_04255: PTS fructose transporter subunit IID [K17467]
  WN53_00530: PTS system glucitol/sorbitol-specific transporter subunit IIA [K02781; EC 2.7.1.198]
  srlE (WN53_00525): PTS system glucitol/sorbitol-specific transporter subunit IIB [K02782; EC 2.7.1.198]
  srlA (WN53_00520): PTS system glucitol/sorbitol-specific transporter subunit IIC [K02783]
  WN53_06565: PTS system galactitol-specific transporter subunit IIA [K02773; EC 2.7.1.200]
  WN53_06570: PTS system galactitol-specific transporter subunit IIB [K02774; EC 2.7.1.200]
  WN53_06575: PTS galactitol transporter subunit IIC [K02775]
  WN53_15220: PTS sugar transporter subunit IIA [K02821; EC 2.7.1.194]
  WN53_25730: PTS ascorbate transporter subunit IIA [K02821; EC 2.7.1.194]
  WN53_15225: PTS ascorbate transporter subunit IIB [K02822; EC 2.7.1.194]
  WN53_25725: PTS mannitol transporter subunit IIB [K02822; EC 2.7.1.194]
  WN53_15230: PTS ascorbate transporter subunit IIC [K03475]
  WN53_16335: membrane protein [K03475]
  WN53_25720: PTS ascorbate transporter subunit IIC [K03475]
  WN53_25025: bifunctional PTS system fructose-specific transporter subunit IIA/HPr protein [K11183; EC 2.7.1.202]
  WN53_25015: PTS system fructose-specific transporter subunits IIBC [K02770; EC 2.7.1.202]
  fruK (WN53_25020): 1-phosphofructokinase [K00882; EC 2.7.1.56]
  WN53_01950: phosphoenolpyruvate-protein phosphotransferase [K08484; EC 2.7.3.9]
  WN53_04840: phosphohistidinoprotein-hexose phosphotransferase [K08485]
  WN53_04830: PTS system nitrogen regulatory protein IIA(Ntr) [K02806; EC 2.7.1.-]
